AGORA2 Salmonella enterica subsp enterica serovar Typhi str P stx 12: Urea cycle
Organism: Salmonella enterica subsp enterica serovar Typhi str P stx 12
8 reactions and 17 genes.

reaction | equation | compartment | EC | gene rule | PMID
ACGS: N-acetylglutamate synthase | Acetyl-CoA + L-glutamate -> N-acetyl-L-glutamate(2-) + CoA + H+ | cytosol | 2.3.1.1 | 1132507.4.3103_1.peg | -
ACODAr: Acetylornithine deacetylase, reversible | N(2)-acetyl-L-ornithine + H2O <-> Acetate + Ornithine | cytosol | 3.5.1.14, 3.5.1.16 | 1132507.4.1290_10.peg or 1132507.4.2872.peg or 1132507.4.4325.peg | -
GLYAMDTRc: Glycine Amidinotransferase, Cytosolic | L-arginine + Glycine <-> guanidinoacetic acid + Ornithine | cytosol | 2.1.4.1 | STBHUCCB_RS17825 or STBHUCCB_RS00035 or WP_000130175.1 or STBHUCCB_RS01960 or WP_001072452.1 | -
OCBT: ornithine carbamoyltransferase | Carbamoyl phosphate + Ornithine <-> L-citrulline + H+ + phosphate | cytosol | 2.1.3.3 | 1132507.4.4811_21.peg or 1132507.4.4817_21.peg | -
ORNDC: Ornithine Decarboxylase | H+ + Ornithine -> CO2 + Putrescine | cytosol | 4.1.1.17 | WP_000056585.1 or STBHUCCB_RS02560 or WP_000132306.1 or STBHUCCB_RS14825 | -
SPMS: Spermidine Synthase | S-Adenosylmethioninamine + Putrescine -> 5-Methylthioadenosine + H+ + Spermidine | cytosol | 2.5.1.16 | STBHUCCB_RS00860 | -
AGPR: N-acetyl-g-glutamyl-phosphate reductase | 2-acetamido-5-oxopentanoate + NADP+ + phosphate <-> N-acetyl-L-gamma-glutamyl phosphate(3-) + H+ + NADPH | cytosol | 1.2.1.38 | 1132507.4.3729.peg | -
G5SADs: L-Glutamate 5-Semialdehyde Dehydratase (Spontaneous) | L-Glutamate 5-semialdehyde -> 1-Pyrroline-5-carboxylate + H2O + H+ | cytosol | - | - | -